Organism: Rattus norvegicus
Category: Metabolic

## Description
A triglyceride (TG, triacylglycerol, TAG, or triacylglyceride) is an ester derived from glycerol and three fatty acids. Triglycerides are the main constituents of body fat in humans and other animals, as well as vegetable fat. They are also present in the blood to enable the bidirectional transference of adipose fat and blood glucose from the liver, and are a major component of human skin oils (Wikipedia). De novo biosynthesis of triglycerides is also known as the phosphatidic acid pathway, and it is mainly associated with the liver and adipose tissue. All membrane-localized enzymes are coloured dark green in the image. First, dihydroxyacetone phosphate (or glycerone phosphate) from glycolysis is used by the cytosolic enzyme glycerol-3-phosphate dehydrogenase [NAD(+)] to synthesize sn-glycerol 3-phosphate. Second, the mitochondrial outer membrane enzyme glycerol-3-phosphate acyltransferase esterifies an acyl-group to the sn-1 position of sn-glycerol 3-phosphate to form 1-acyl-sn-glycerol 3-phosphate (lysophosphatidic acid or LPA). The next three steps are localized to the endoplasmic reticulum membrane. The enzyme 1-acyl-sn-glycerol-3-phosphate acyltransferase converts LPA into phosphatidic acid (1,2-diacyl-sn-glycerol 3-phosphate) by esterifying an acyl-group to the sn-2 position of the glycerol backbone. Next, magnesium-dependent phosphatidate phosphatase catalyzes the conversion of phosphatidic acid into diacylglycerol. Last, the enzyme diacylglycerol O-acyltransferase synthesizes triacylglycerol from diacylglycerol and a fatty acyl-CoA.

## Proteins
Glycerol-3-phosphate dehydrogenase [NAD(+)] (Gpd1l, D3ZAP9); Glycerol-3-phosphate acyltransferase 2, mitochondrial (Gpat2, D3ZI76); 1-acylglycerol-3-phosphate O-acyltransferase 1; Lipin 2; Diacylglycerol O-acyltransferase 1 (Dgat1, Q9ERM3)

## Metabolites
Clupanodonoyl-CoA; Coenzyme A; DG(16:1(9Z)/18:3(9Z,12Z,15Z)/0:0); Dihydroxyacetone phosphate; Glycerol 3-phosphate; Hydrogen Ion; LPA(16:1(9Z)/0:0); NAD; NADH; PA(16:1(9Z)/18:3(9Z,12Z,15Z)); Palmitoleyl-CoA; Phosphate; TG(16:1(9Z)/18:3(9Z,12Z,15Z)/22:5(7Z,10Z,13Z,16Z,19Z)); Water; alpha-Linolenoyl-CoA

## Steps
1. NADH + Dihydroxyacetone phosphate + Hydrogen Ion => NAD + Glycerol 3-phosphate; enzyme: Glycerol-3-phosphate dehydrogenase [NAD(+)], cytoplasmic (Gpd1l)
2. Palmitoleyl-CoA + Glycerol 3-phosphate => Coenzyme A + LPA(16:1(9Z)/0:0); enzyme: Glycerol-3-phosphate acyltransferase 2, mitochondrial (Gpat2)
3. Transport: LPA(16:1(9Z)/0:0) [Mitochondrial Outer Membrane] => LPA(16:1(9Z)/0:0) [Endoplasmic Reticulum Membrane]
4. LPA(16:1(9Z)/0:0) + alpha-Linolenoyl-CoA => Coenzyme A + PA(16:1(9Z)/18:3(9Z,12Z,15Z)); enzyme: 1-acylglycerol-3-phosphate O-acyltransferase 1
5. Water + PA(16:1(9Z)/18:3(9Z,12Z,15Z)) => DG(16:1(9Z)/18:3(9Z,12Z,15Z)/0:0) + Phosphate; enzyme: Lipin 2
6. Clupanodonoyl-CoA + DG(16:1(9Z)/18:3(9Z,12Z,15Z)/0:0) => Coenzyme A + TG(16:1(9Z)/18:3(9Z,12Z,15Z)/22:5(7Z,10Z,13Z,16Z,19Z)); enzyme: Diacylglycerol O-acyltransferase (Dgat1)

## Linked pathways
Glycolysis via Dihydroxyacetone phosphate

Pathway: De Novo Triacylglycerol Biosynthesis TG(16:1(9Z)/18:3(9Z,12Z,15Z)/22:5(7Z,10Z,13Z,16Z,19Z)) (SMP0089635, PW090655)